# Metabolic pathways - Streptomyces dangxiongensis (part 8 of 8)
KEGG pathway sdd01100
Organism: Streptomyces dangxiongensis (Prokaryotes > Bacteria > Actinomycetota > Streptomyces)
Projected from a reference pathway through KEGG orthologs, so not all of it need apply to this organism.

Further reactions:
* R-S-Glutathione <=> R-S-Cysteinylglycine. R-S-Glutathione + H2O <=> R-S-Cysteinylglycine + L-Glutamate (R03916, EC 2.3.2.2). Catalysed by gamma-glutamyltranspeptidase / glutathione hydrolase: D9753_04035, ggt.
* R-S-Cysteinylglycine <=> S-Substituted L-cysteine. R-S-Cysteinylglycine + H2O <=> S-Substituted L-cysteine + Glycine (R04951, EC 3.4.11.1, 3.4.11.2). Catalysed by leucyl aminopeptidase: D9753_25810; aminopeptidase N: pepN.
* Glutathione disulfide <=> Glutathione. Hydrogen peroxide + 2 Glutathione <=> Glutathione disulfide + 2 H2O (R00274, EC 1.11.1.9). Catalysed by glutathione peroxidase: D9753_20165.
* L-Fuculose 1-phosphate <=> Glycerone phosphate. L-Fuculose 1-phosphate <=> Glycerone phosphate + (S)-Lactaldehyde (R02262, EC 4.1.2.17). Catalysed by L-fuculose-phosphate aldolase: D9753_27550.
* L-Fucose <=> L-Fucono-1,5-lactone. L-Fucose + NAD+ <=> L-Fucono-1,5-lactone + NADH + H+ (R08926, EC 1.1.1.122). Catalysed by D-threo-aldose 1-dehydrogenase: D9753_35880.
* L-Fucono-1,5-lactone <=> L-Fuconate. L-Fucono-1,5-lactone + H2O <=> L-Fuconate (R10689, EC 3.1.1.120). Catalysed by L-fucono-1,5-lactonase: D9753_35890.
* Nitroalkane <=> Nitrite. Ethylnitronate + Oxygen + Reduced FMN <=> Acetaldehyde + Nitrite + FMN + H2O (R00025, EC 1.13.12.16). Catalysed by nitronate monooxygenase: D9753_23935.
* 4-Hydroxy-2-oxoglutarate <=> Glyoxylate. 4-Hydroxy-2-oxoglutarate <=> Pyruvate + Glyoxylate (R00470, EC 4.1.3.42). Catalysed by 2-dehydro-3-deoxyphosphogluconate aldolase / (4S)-4-hydroxy-2-oxoglutarate aldolase: eda.
* L-Asparagine <=> L-Aspartate. L-Asparagine + H2O <=> L-Aspartate + Ammonia (R00485, EC 3.5.1.1). Catalysed by L-asparaginase: D9753_30310.
* Formamide <=> Ammonia. Formamide + H2O <=> Formate + Ammonia (R00524, EC 3.5.1.49). Catalysed by formamidase: D9753_07325.
* L-Asparagine <=> L-Aspartate. ATP + L-Aspartate + L-Glutamine + H2O <=> AMP + Diphosphate + L-Asparagine + L-Glutamate (R00578, EC 6.3.5.4). Catalysed by asparagine synthase (glutamine-hydrolysing): D9753_01585, D9753_16135, asnB (D9753_32900).
* ITP <=> IMP. ITP + H2O <=> IMP + Diphosphate (R00720, EC 3.6.1.66). Catalysed by XTP/dITP diphosphohydrolase: rdgB.
* ITP <=> IDP. ATP + IDP <=> ADP + ITP (R00722, EC 2.7.4.6). Catalysed by nucleoside-diphosphate kinase: D9753_15910, D9753_23645.
* Ethanol <=> Acetaldehyde. Ethanol + NADP+ <=> Acetaldehyde + NADPH + H+ (R00746, EC 1.1.1.2). Catalysed by alcohol dehydrogenase (NADP+): D9753_13155.
* Ethanol <=> Acetaldehyde. Ethanol + NAD+ <=> Acetaldehyde + NADH + H+ (R00754, EC 1.1.1.1). Catalysed by S-(hydroxymethyl)glutathione dehydrogenase / alcohol dehydrogenase: D9753_28295.
* Mannitol <=> D-Fructose. Mannitol + NAD+ <=> D-Fructose + NADH + H+ (R00868, EC 1.1.1.67). Catalysed by mannitol 2-dehydrogenase: D9753_08095.
* Dolichyl phosphate D-mannose <=> GDP-mannose + Dolichyl phosphate. GDP-mannose + Dolichyl phosphate <=> GDP + Dolichyl phosphate D-mannose (R01009, EC 2.4.1.83). Catalysed by dolichol-phosphate mannosyltransferase: D9753_29760.
* D-Ribose <=> D-Ribose 5-phosphate. ATP + D-Ribose <=> ADP + D-Ribose 5-phosphate (R01051, EC 2.7.1.15). Catalysed by ribokinase: D9753_22870, rbsK (D9753_26545).
* O-Acetyl-L-homoserine <=> L-Homocysteine. O-Acetyl-L-homoserine + Hydrogen sulfide <=> L-Homocysteine + Acetate (R01287, EC 2.5.1.49). Catalysed by O-acetylhomoserine (thiol)-lyase: D9753_00965.
* 5-Methylcytosine <=> Thymine. 5-Methylcytosine + H2O <=> Thymine + Ammonia (R01411, EC 3.5.4.1). Catalysed by cytosine/creatinine deaminase: D9753_14525.
* 1,4-beta-D-Xylan <=> D-Xylose. D-Xylose + 1,4-beta-D-Xylan <=> 1,4-beta-D-Xylan + H2O (R01433, EC 3.2.1.37). Catalysed by xylan 1,4-beta-xylosidase: D9753_03250.
* D-Xylose <=> D-Xylulose (R01432, EC 5.3.1.5). Catalysed by xylose isomerase: xylA.
* D-Xylose <=> Xylitol. Xylitol + Oxygen <=> D-Xylose + Hydrogen peroxide (R07152, EC 1.1.3.41). Catalysed by alditol oxidase: D9753_07380.
* Cob(I)alamin <=> Cobamide coenzyme. ATP + Cob(I)alamin <=> Triphosphate + Cobamide coenzyme (R01492, EC 2.5.1.17). Catalysed by cob(I)alamin adenosyltransferase: D9753_11100; cob(I)alamin adenosyltransferase: cobO.
* Deoxycytidine <=> dCMP. dCMP + H2O <=> Deoxycytidine + Orthophosphate (R01664, EC 3.1.3.5). Catalysed by 5'-nucleotidase: D9753_19005; 5'-nucleotidase: D9753_22200.
* Pyridoxal <=> Pyridoxamine. Pyridoxamine + H2O + Oxygen <=> Pyridoxal + Ammonia + Hydrogen peroxide (R01710, EC 1.4.3.5). Catalysed by pyridoxamine 5'-phosphate oxidase: pdxH.
* Pyridoxal <=> Pyridoxine. Pyridoxine + Oxygen <=> Pyridoxal + Hydrogen peroxide (R01711, EC 1.4.3.5). Catalysed by pyridoxamine 5'-phosphate oxidase: pdxH.
* O-Acetyl-L-homoserine <=> L-Homoserine. Acetyl-CoA + L-Homoserine <=> CoA + O-Acetyl-L-homoserine (R01776, EC 2.3.1.31). Catalysed by homoserine O-acetyltransferase/O-succinyltransferase: D9753_00960.
* D-Glucosamine <=> D-Glucosaminide. D-Glucosamine + D-Glucosaminide <=> D-Glucosaminide + H2O (R01966, EC 3.2.1.165). Catalysed by exo-1,4-beta-D-glucosaminidase: D9753_32935.
* O-Acetyl-L-homoserine <=> L-Homocysteine. O-Acetyl-L-homoserine + Thiosulfate + Thioredoxin + H+ <=> L-Homocysteine + Sulfite + Thioredoxin disulfide + Acetate (R02026). Catalysed by cystathionine gamma-synthase: D9753_13140; O-acetylhomoserine (thiol)-lyase: D9753_00965.
* Imidazole-4-acetaldehyde <=> Imidazole-4-acetate. Imidazole-4-acetaldehyde + NAD+ + H2O <=> Imidazole-4-acetate + NADH + H+ (R04065, EC 1.2.1.3). Catalysed by aldehyde dehydrogenase (NAD+): D9753_11335, D9753_13305, D9753_15700, D9753_28290, D9753_33025.
* Mannitol <=> D-Mannitol 1-phosphate. D-Mannitol 1-phosphate + H2O <=> Mannitol + Orthophosphate (R02167, EC 3.1.3.22). Catalysed by mannitol-1-/sugar-/sorbitol-6-phosphatase: D9753_03790, D9753_24845, D9753_29115.
* Nicotinamide-beta-riboside <=> Nicotinamide. Nicotinamide-beta-riboside + Orthophosphate <=> Nicotinamide + alpha-D-Ribose 1-phosphate (R02294, EC 2.4.2.1). Catalysed by purine-nucleoside phosphorylase: D9753_13285.
* Nicotinamide-beta-riboside <=> Nicotinamide D-ribonucleotide. Nicotinamide D-ribonucleotide + H2O <=> Nicotinamide-beta-riboside + Orthophosphate (R02323, EC 3.1.3.5). Catalysed by 5'-nucleotidase: D9753_19005; 5'-nucleotidase: D9753_22200.
* Nicotinamide D-ribonucleotide <=> NAD+. ATP + Nicotinamide D-ribonucleotide <=> Diphosphate + NAD+ (R00137, EC 2.7.7.18). Catalysed by nicotinate-nucleotide adenylyltransferase: D9753_23785.
* Nicotinamide D-ribonucleotide <=> Nicotinate D-ribonucleotide. Nicotinamide D-ribonucleotide + H2O <=> Nicotinate D-ribonucleotide + Ammonia (R02322, EC 3.5.1.42). Catalysed by nicotinamide-nucleotide amidase: D9753_09330.
* Deoxycytidine <=> Deoxyuridine. Deoxycytidine + H2O <=> Deoxyuridine + Ammonia (R02485, EC 3.5.4.5). Catalysed by cytidine deaminase: D9753_13395.
* Deoxyuridine <=> dUMP. ATP + Deoxyuridine <=> ADP + dUMP (R02099, EC 2.7.1.21). Catalysed by thymidine kinase: D9753_08820.
* Deoxyuridine <=> dUMP. dUMP + H2O <=> Deoxyuridine + Orthophosphate (R02102, EC 3.1.3.5). Catalysed by 5'-nucleotidase: D9753_19005; 5'-nucleotidase: D9753_22200.
* Deoxyuridine <=> Uracil. Deoxyuridine + Orthophosphate <=> Uracil + 2-Deoxy-D-ribose 1-phosphate (R02484, EC 2.4.2.1). Catalysed by purine-nucleoside phosphorylase: D9753_13285.
* 2-Deoxy-D-ribose 5-phosphate <=> D-Glyceraldehyde 3-phosphate. 2-Deoxy-D-ribose 5-phosphate <=> D-Glyceraldehyde 3-phosphate + Acetaldehyde (R01066, EC 4.1.2.4). Catalysed by deoxyribose-phosphate aldolase: deoC (D9753_13300).
* 2-Deoxy-D-ribose 5-phosphate <=> Deoxyribose. 2-Deoxy-D-ribose 5-phosphate + ADP <=> Deoxyribose + ATP (R02750, EC 2.7.1.15). Catalysed by ribokinase: D9753_22870, rbsK.
* 3-Oxoacyl-[acyl-carrier protein] <=> (3R)-3-Hydroxyacyl-[acyl-carrier protein]. (3R)-3-Hydroxyacyl-[acyl-carrier protein] + NADP+ <=> 3-Oxoacyl-[acyl-carrier protein] + NADPH + H+ (R02767, EC 1.1.1.100). Catalysed by 3-oxoacyl-[acyl-carrier protein] reductase: D9753_03890, D9753_13705, D9753_27590, fabG, D9753_30190.
* UDP-N-acetylmuramoyl-L-alanine <=> UDP-N-acetylmuramoyl-L-alanyl-D-glutamate. ATP + UDP-N-acetylmuramoyl-L-alanine + D-Glutamate <=> ADP + Orthophosphate + UDP-N-acetylmuramoyl-L-alanyl-D-glutamate (R02783, EC 6.3.2.9). Catalysed by UDP-N-acetylmuramoylalanine--D-glutamate ligase: D9753_26270.
* UDP-N-acetylmuramoyl-L-alanyl-gamma-D-glutamyl-L-lysine <=> UDPMurNAc(oyl-L-Ala-D-gamma-Glu-L-Lys-D-Ala-D-Ala). ATP + UDP-N-acetylmuramoyl-L-alanyl-gamma-D-glutamyl-L-lysine + D-Alanyl-D-alanine <=> ADP + Orthophosphate + UDPMurNAc(oyl-L-Ala-D-gamma-Glu-L-Lys-D-Ala-D-Ala) (R04573, EC 6.3.2.10). Catalysed by UDP-N-acetylmuramoyl-tripeptide--D-alanyl-D-alanine ligase: D9753_26260.
* UDPMurNAc(oyl-L-Ala-D-gamma-Glu-L-Lys-D-Ala-D-Ala) <=> MurAc(oyl-L-Ala-D-gamma-Glu-L-Lys-D-Ala-D-Ala)-diphospho-undecaprenol. UDPMurNAc(oyl-L-Ala-D-gamma-Glu-L-Lys-D-Ala-D-Ala) + di-trans,poly-cis-Undecaprenyl phosphate <=> UMP + MurAc(oyl-L-Ala-D-gamma-Glu-L-Lys-D-Ala-D-Ala)-diphospho-undecaprenol (R05629, EC 2.7.8.13). Catalysed by phospho-N-acetylmuramoyl-pentapeptide-transferase: D9753_26265.
* MurAc(oyl-L-Ala-D-gamma-Glu-L-Lys-D-Ala-D-Ala)-diphospho-undecaprenol <=> Undecaprenyl-diphospho-N-acetylmuramoyl-(N-acetylglucosamine)-L-alanyl-gamma-D-glutamyl-L-lysyl-D-alanyl-D-alanine. MurAc(oyl-L-Ala-D-gamma-Glu-L-Lys-D-Ala-D-Ala)-diphospho-undecaprenol + UDP-N-acetyl-alpha-D-glucosamine <=> Undecaprenyl-diphospho-N-acetylmuramoyl-(N-acetylglucosamine)-L-alanyl-gamma-D-glutamyl-L-lysyl-D-alanyl-D-alanine + UDP (R05662, EC 2.4.1.227). Catalysed by UDP-N-acetylglucosamine--N-acetylmuramyl-(pentapeptide) pyrophosphoryl-undecaprenol N-acetylglucosamine transferase: murG.
* Undecaprenyl-diphospho-N-acetylmuramoyl-(N-acetylglucosamine)-L-alanyl-gamma-D-glutamyl-L-lysyl-D-alanyl-D-alanine <=> Undecaprenyl-diphospho-N-acetylmuramoyl-(N-acetylglucosamine)-L-alanyl-D-isoglutaminyl-L-lysyl-D-alanyl-D-alanine. ATP + Undecaprenyl-diphospho-N-acetylmuramoyl-(N-acetylglucosamine)-L-alanyl-gamma-D-glutamyl-L-lysyl-D-alanyl-D-alanine + Ammonia <=> ADP + Orthophosphate + Undecaprenyl-diphospho-N-acetylmuramoyl-(N-acetylglucosamine)-L-alanyl-D-isoglutaminyl-L-lysyl-D-alanyl-D-alanine (R05030, EC 6.3.5.13). Catalysed by lipid II isoglutaminyl synthase (glutamine-hydrolysing): D9753_30910; lipid II isoglutaminyl synthase (glutamine-hydrolysing): D9753_30915.
* XTP <=> Xanthosine 5'-phosphate. XTP + H2O <=> Xanthosine 5'-phosphate + Diphosphate (R02720, EC 3.6.1.66). Catalysed by XTP/dITP diphosphohydrolase: rdgB.
* Pantetheine <=> Pantetheine 4'-phosphate. ATP + Pantetheine <=> ADP + Pantetheine 4'-phosphate (R02971, EC 2.7.1.33). Catalysed by type I pantothenate kinase: D9753_14200; type III pantothenate kinase: D9753_15510.
* O-Acetyl-L-homoserine <=> L-Cystathionine. O-Acetyl-L-homoserine + L-Cysteine <=> L-Cystathionine + Acetate (R03217, EC 2.5.1.48). Catalysed by cystathionine gamma-synthase: D9753_13140.
* 4-Trimethylammoniobutanal <=> 4-Trimethylammoniobutanoate. 4-Trimethylammoniobutanal + NAD+ + H2O <=> 4-Trimethylammoniobutanoate + NADH + H+ (R03283, EC 1.2.1.3). Catalysed by aldehyde dehydrogenase (NAD+): D9753_11335, D9753_13305, D9753_15700, D9753_28290, D9753_33025.
* 2-Carboxy-2,5-dihydro-5-oxofuran-2-acetate <=> 2-Oxo-2,3-dihydrofuran-5-acetate. 2-Carboxy-2,5-dihydro-5-oxofuran-2-acetate <=> 2-Oxo-2,3-dihydrofuran-5-acetate + CO2 (R03470, EC 4.1.1.44). Catalysed by 4-carboxymuconolactone decarboxylase: D9753_28960; 3-oxoadipate enol-lactonase / 4-carboxymuconolactone decarboxylase: pcaC.
* 2',3'-Cyclic AMP <=> 3'-AMP. 2',3'-Cyclic AMP + H2O <=> 3'-AMP (R03537, EC 3.1.4.16). Catalysed by 2',3'-cyclic-nucleotide 2'-phosphodiesterase / 3'-nucleotidase: D9753_26595.
* 3'-AMP <=> Adenosine. 3'-AMP + H2O <=> Adenosine + Orthophosphate (R01562, EC 3.1.3.6). Catalysed by 2',3'-cyclic-nucleotide 2'-phosphodiesterase / 3'-nucleotidase: D9753_26595.
* 2',3'-Cyclic UMP <=> 3'-UMP. 2',3'-Cyclic UMP + H2O <=> 3'-UMP (R03538, EC 3.1.4.16). Catalysed by 2',3'-cyclic-nucleotide 2'-phosphodiesterase / 3'-nucleotidase: D9753_26595.
* 3'-UMP <=> Uridine. 3'-UMP + H2O <=> Uridine + Orthophosphate (R01877, EC 3.1.3.6). Catalysed by 2',3'-cyclic-nucleotide 2'-phosphodiesterase / 3'-nucleotidase: D9753_26595.
* Carbamate <=> Carbamoyl phosphate. ATP + Carbamate <=> ADP + Carbamoyl phosphate (R01395, EC 6.3.5.5). Catalysed by carbamoyl-phosphate synthase large subunit: D9753_29515; carbamoyl-phosphate synthase small subunit: D9753_29510.
* D-Allose 6-phosphate <=> D-Allulose 6-phosphate (R09030, EC 5.3.1.6). Catalysed by ribose 5-phosphate isomerase B: D9753_23555, D9753_32805.
* L-Selenocysteine <=> L-Alanine + Hydrogen selenide. L-Selenocysteine + Reduced acceptor <=> Hydrogen selenide + L-Alanine + Acceptor (R03599, EC 4.4.1.16). Catalysed by cysteine desulfurase / selenocysteine lyase: D9753_27115.
* Hydrogen selenide <=> Selenophosphoric acid. ATP + Hydrogen selenide + H2O <=> AMP + Selenophosphoric acid + Orthophosphate (R03595, EC 2.7.9.3). Catalysed by selenide, water dikinase: selD (D9753_33625).
* Selenophosphoric acid <=> L-Selenocysteinyl-tRNA(Sec). L-Seryl-tRNA(Sec) + Selenophosphoric acid <=> L-Selenocysteinyl-tRNA(Sec) + Orthophosphate (R08219, EC 2.9.1.1). Catalysed by L-seryl-tRNA(Ser) seleniumtransferase: D9753_33615.
* 5,6-Dihydroxyindole <=> Indole-5,6-quinone. 2 5,6-Dihydroxyindole + Oxygen <=> 2 Indole-5,6-quinone + 2 H2O (R04884, EC 1.14.18.1). Catalysed by tyrosinase: D9753_23130, D9753_33120.
* 2-Dehydro-3-deoxy-L-fuconate <=> L-Fuconate. L-Fuconate <=> 2-Dehydro-3-deoxy-L-fuconate + H2O (R03688, EC 4.2.1.68). Catalysed by L-fuconate dehydratase: D9753_35870.
* Phylloquinone <=> Phylloquinol. Phylloquinone + NADH + H+ <=> Phylloquinol + NAD+ (R03816, EC 1.6.5.2). Catalysed by NAD(P)H dehydrogenase (quinone): D9753_14700.
* Glutaminyl-tRNA <=> L-Glutamyl-tRNA(Gln). Glutaminyl-tRNA + L-Glutamate + Orthophosphate + ADP <=> L-Glutamyl-tRNA(Gln) + L-Glutamine + ATP + H2O (R03905, EC 6.3.5.7). Catalysed by aspartyl-tRNA(Asn)/glutamyl-tRNA(Gln) amidotransferase subunit A: D9753_08355, D9753_08460, gatA (D9753_10550); aspartyl-tRNA(Asn)/glutamyl-tRNA(Gln) amidotransferase subunit B: gatB (D9753_10540); aspartyl-tRNA(Asn)/glutamyl-tRNA(Gln) amidotransferase subunit C: D9753_10555.
* 2',3'-Cyclic CMP <=> 3'-CMP. 2',3'-Cyclic CMP + H2O <=> 3'-CMP (R03929, EC 3.1.4.16). Catalysed by 2',3'-cyclic-nucleotide 2'-phosphodiesterase / 3'-nucleotidase: D9753_26595.
* 3'-CMP <=> Cytidine. 3'-CMP + H2O <=> Cytidine + Orthophosphate (R02370, EC 3.1.3.6). Catalysed by 2',3'-cyclic-nucleotide 2'-phosphodiesterase / 3'-nucleotidase: D9753_26595.
* 3-Hydroxyisovaleryl-CoA <=> 3-Methylcrotonyl-CoA. 3-Hydroxyisovaleryl-CoA <=> 3-Methylcrotonyl-CoA + H2O (R04137, EC 4.2.1.17). Catalysed by enoyl-CoA hydratase: D9753_10745; 3-hydroxyacyl-CoA dehydrogenase / enoyl-CoA hydratase / 3-hydroxybutyryl-CoA epimerase: D9753_05245.
* Globoside <=> alpha-D-Galactosyl-(1->4)-beta-D-galactosyl-(1->4)-beta-D-glucosyl-(1<->1)-ceramide. alpha-D-Galactosyl-(1->4)-beta-D-galactosyl-(1->4)-beta-D-glucosyl-(1<->1)-ceramide + N-Acetyl-D-galactosamine <=> Globoside + H2O (R04184, EC 3.2.1.52). Catalysed by hexosaminidase: D9753_13500, D9753_21770, D9753_22475.
* alpha-D-Galactosyl-(1->4)-beta-D-galactosyl-(1->4)-beta-D-glucosyl-(1<->1)-ceramide <=> Lactosylceramide. alpha-D-Galactosyl-(1->4)-beta-D-galactosyl-(1->4)-beta-D-glucosyl-(1<->1)-ceramide + H2O <=> D-Galactose + Lactosylceramide (R03618, EC 3.2.1.22). Catalysed by alpha-galactosidase: D9753_03230.
* (2S,3S)-3-Hydroxy-2-methylbutanoyl-CoA <=> 2-Methylacetoacetyl-CoA. (2S,3S)-3-Hydroxy-2-methylbutanoyl-CoA + NAD+ <=> 2-Methylacetoacetyl-CoA + NADH + H+ (R04203, EC 1.1.1.35). Catalysed by 3-hydroxyacyl-CoA dehydrogenase / enoyl-CoA hydratase / 3-hydroxybutyryl-CoA epimerase: D9753_05245.
* (2S,3S)-3-Hydroxy-2-methylbutanoyl-CoA <=> 2-Methylbut-2-enoyl-CoA. (2S,3S)-3-Hydroxy-2-methylbutanoyl-CoA <=> 2-Methylbut-2-enoyl-CoA + H2O (R04204, EC 4.2.1.17). Catalysed by enoyl-CoA hydratase: D9753_10745; 3-hydroxyacyl-CoA dehydrogenase / enoyl-CoA hydratase / 3-hydroxybutyryl-CoA epimerase: D9753_05245.
* 2-Methylbut-2-enoyl-CoA <=> (S)-2-Methylbutanoyl-CoA. (S)-2-Methylbutanoyl-CoA + Acceptor <=> 2-Methylbut-2-enoyl-CoA + Reduced acceptor (R03172, EC 1.3.8.1, 1.3.8.5, 1.3.8.7). Catalysed by butyryl-CoA dehydrogenase: D9753_06810, D9753_06815; acyl-CoA dehydrogenase: D9753_08215, D9753_28385, D9753_32135; short-chain 2-methylacyl-CoA dehydrogenase: D9753_22575.
* 4-Hydroxyphenylethanol <=> 4-Hydroxyphenylacetaldehyde. 4-Hydroxyphenylethanol + NAD+ <=> 4-Hydroxyphenylacetaldehyde + NADH + H+ (R04304, EC 1.1.1.90). Catalysed by aryl-alcohol dehydrogenase: D9753_32155.
* O-1-Alk-1-enyl-2-acyl-sn-glycero-3-phosphoethanolamine <=> 1-Alkenyl-2-acylglycerol. O-1-Alk-1-enyl-2-acyl-sn-glycero-3-phosphoethanolamine + H2O <=> 1-Alkenyl-2-acylglycerol + Ethanolamine phosphate (R07381, EC 3.1.4.3). Catalysed by phospholipase C: D9753_05370.
* N-Acetyl-D-galactosaminyl-(N-acetylneuraminyl)-D-galactosyl-D-glucosylceramide <=> GM3. N-Acetyl-D-galactosaminyl-(N-acetylneuraminyl)-D-galactosyl-D-glucosylceramide + H2O <=> GM3 + N-Acetyl-D-galactosamine (R04586, EC 3.2.1.52). Catalysed by hexosaminidase: D9753_13500, D9753_21770, D9753_22475.
* GM3 <=> Lactosylceramide. Lactosylceramide + N-Acetylneuraminate <=> GM3 + H2O (R03491, EC 3.2.1.18). Catalysed by sialidase-1: D9753_05710, D9753_24085, D9753_25275.
* 3-(3-Hydroxyphenyl)propanoic acid <=> 3-(2,3-Dihydroxyphenyl)propanoate. 3-(3-Hydroxyphenyl)propanoic acid + Oxygen + NADH + H+ <=> 3-(2,3-Dihydroxyphenyl)propanoate + H2O + NAD+ (R06786, EC 1.14.13.127). Catalysed by 3-(3-hydroxy-phenyl)propionate hydroxylase: D9753_01040, D9753_09260.
* Phenylpropanoate <=> cis-3-(Carboxy-ethyl)-3,5-cyclo-hexadiene-1,2-diol. Phenylpropanoate + Oxygen + NADH + H+ <=> cis-3-(Carboxy-ethyl)-3,5-cyclo-hexadiene-1,2-diol + NAD+ (R06782, EC 1.14.12.19). Catalysed by 3-phenylpropionate/trans-cinnamate dioxygenase ferredoxin reductase component: D9753_24320, D9753_26155; 3-phenylpropionate/trans-cinnamate dioxygenase ferredoxin component: D9753_27105.
* 5-Hydroxyindoleacetaldehyde <=> 5-Hydroxyindoleacetate. 5-Hydroxyindoleacetaldehyde + NAD+ + H2O <=> 5-Hydroxyindoleacetate + H+ + NADH (R04903, EC 1.2.1.3). Catalysed by aldehyde dehydrogenase (NAD+): D9753_11335, D9753_13305, D9753_15700, D9753_28290, D9753_33025.
* Se-Methyl-L-selenocysteine <=> Methaneselenol. Se-Methyl-L-selenocysteine + H2O <=> Pyruvate + Ammonia + Methaneselenol (R09366, EC 4.4.1.1). Catalysed by cystathionine gamma-lyase: D9753_17885.
* L-Selenocysteine <=> L-Selenocystathionine. O-Phosphorylhomoserine + L-Selenocysteine <=> L-Selenocystathionine + Orthophosphate (R04944, EC 2.5.1.48). Catalysed by cystathionine gamma-synthase: D9753_13140.
* L-Selenocystathionine <=> Selenohomocysteine. L-Selenocystathionine + H2O <=> Selenohomocysteine + Ammonia + Pyruvate (R04941, EC 4.4.1.13). Catalysed by cysteine-S-conjugate beta-lyase: D9753_02625.
* Selenohomocysteine <=> L-Selenomethionine. Selenohomocysteine + 5-Methyltetrahydropteroyltri-L-glutamate <=> L-Selenomethionine + Tetrahydropteroyltri-L-glutamate (R09365, EC 2.1.1.13). Catalysed by 5-methyltetrahydrofolate--homocysteine methyltransferase: metH.
* L-Selenomethionine <=> Methaneselenol. L-Selenomethionine + H2O <=> Methaneselenol + Ammonia + 2-Oxobutanoate (R04770, EC 4.4.1.1, 4.4.1.11). Catalysed by cystathionine gamma-lyase: D9753_17885; methionine-gamma-lyase: D9753_30560.
* L-Selenomethionine <=> Selenomethionyl-tRNA(Met). ATP + L-Selenomethionine + tRNA(Met) <=> AMP + Diphosphate + Selenomethionyl-tRNA(Met) (R04773, EC 6.1.1.10). Catalysed by methionyl-tRNA synthetase: D9753_17225.
* L-Selenocysteine <=> L-Selenocystathionine. O-Succinyl-L-homoserine + L-Selenocysteine <=> L-Selenocystathionine + Succinate (R04946, EC 2.5.1.48). Catalysed by cystathionine gamma-synthase: D9753_13140.
* GA2 <=> Lactosylceramide. GA2 + H2O <=> Lactosylceramide + N-Acetyl-D-galactosamine (R03492, EC 3.2.1.52). Catalysed by hexosaminidase: D9753_13500, D9753_21770, D9753_22475.
* 2',3'-Cyclic GMP <=> Guanosine 3'-phosphate. 2',3'-Cyclic GMP + H2O <=> Guanosine 3'-phosphate (R05135, EC 3.1.4.16). Catalysed by 2',3'-cyclic-nucleotide 2'-phosphodiesterase / 3'-nucleotidase: D9753_26595.
* Guanosine 3'-phosphate <=> Guanosine. Guanosine 3'-phosphate + H2O <=> Guanosine + Orthophosphate (R02148, EC 3.1.3.6). Catalysed by 2',3'-cyclic-nucleotide 2'-phosphodiesterase / 3'-nucleotidase: D9753_26595.
* trans-3-Chloroacrylic acid <=> trans-3-Chloroallyl aldehyde. trans-3-Chloroallyl aldehyde + H2O <=> trans-3-Chloroacrylic acid + 2 H+ (R05237, EC 1.2.1.3). Catalysed by aldehyde dehydrogenase (NAD+): D9753_11335, D9753_13305, D9753_15700, D9753_28290, D9753_33025.
* trans-3-Chloroallyl aldehyde <=> trans-3-Chloro-2-propene-1-ol. trans-3-Chloro-2-propene-1-ol + NAD+ <=> trans-3-Chloroallyl aldehyde + NADH + H+ (R05233, EC 1.1.1.1). Catalysed by S-(hydroxymethyl)glutathione dehydrogenase / alcohol dehydrogenase: D9753_28295.
* cis-3-Chloroacrylic acid <=> cis-3-Chloroallyl aldehyde. cis-3-Chloroallyl aldehyde + H2O <=> cis-3-Chloroacrylic acid + 2 H+ (R05238, EC 1.2.1.3). Catalysed by aldehyde dehydrogenase (NAD+): D9753_11335, D9753_13305, D9753_15700, D9753_28290, D9753_33025.
* cis-3-Chloroallyl aldehyde <=> cis-3-Chloro-2-propene-1-ol. cis-3-Chloro-2-propene-1-ol + NAD+ <=> cis-3-Chloroallyl aldehyde + NADH + H+ (R05234, EC 1.1.1.1). Catalysed by S-(hydroxymethyl)glutathione dehydrogenase / alcohol dehydrogenase: D9753_28295.
* Chloroacetic acid <=> Chloroacetaldehyde. Chloroacetaldehyde + NAD+ + H2O <=> Chloroacetic acid + NADH + H+ (R05286, EC 1.2.1.3). Catalysed by aldehyde dehydrogenase (NAD+): D9753_11335, D9753_13305, D9753_15700, D9753_28290, D9753_33025.
* Chloroacetic acid <=> Glycolate. Chloroacetic acid + H2O <=> Glycolate + Hydrochloric acid (R05287, EC 3.8.1.3). Catalysed by haloacetate dehalogenase: D9753_03370.
* Adipate semialdehyde <=> Adipate. Adipate semialdehyde + NADP+ + H2O <=> Adipate + NADPH + H+ (R05099, EC 1.2.1.4). Catalysed by NADP-dependent aldehyde dehydrogenase: D9753_27385.
* cis-2-Chloro-4-carboxymethylenebut-2-en-1,4-olide <=> 2-Chloromaleylacetate. cis-2-Chloro-4-carboxymethylenebut-2-en-1,4-olide + H2O <=> 2-Chloromaleylacetate (R05511, EC 3.1.1.45). Catalysed by carboxymethylenebutenolidase: D9753_33495.
* Cobalt-precorrin 3 <=> Cobalt-precorrin 4. Cobalt-precorrin 3 + S-Adenosyl-L-methionine <=> Cobalt-precorrin 4 + S-Adenosyl-L-homocysteine (R05809, EC 2.1.1.131). Catalysed by cobalt-precorrin 5A hydrolase / cobalt-factor III methyltransferase / precorrin-3B C17-methyltransferase: cobJ.
* L-Allothreonine <=> Glycine. L-Allothreonine <=> Glycine + Acetaldehyde (R06171, EC 4.1.2.48). Catalysed by threonine aldolase: D9753_31545.
* 4-Fluoromuconolactone <=> 2-Maleylacetate. 4-Fluoromuconolactone + H2O <=> 2-Maleylacetate + Hydrofluoric acid (R08121, EC 3.1.1.45). Catalysed by carboxymethylenebutenolidase: D9753_33495.
* 7,9,12-Decaketide intermediate 4 <=> 7,9,12-Decaketide intermediate 5. 7,9,12-Decaketide intermediate 4 + NADPH + H+ <=> 7,9,12-Decaketide intermediate 5 + NADP+ (R09264, EC 1.1.1.-). Catalysed by ketoreductase: D9753_08675.
* 1D-chiro-Inositol <=> 1-Keto-D-chiro-inositol. 1D-chiro-Inositol + NAD+ <=> 1-Keto-D-chiro-inositol + NADH + H+ (R09951, EC 1.1.1.369). Catalysed by myo-inositol 2-dehydrogenase / D-chiro-inositol 1-dehydrogenase: D9753_04590, D9753_06720, D9753_32890.
* Linamarin <=> Acetone cyanohydrin. Linamarin + H2O <=> Acetone cyanohydrin + beta-D-Glucose (R10040, EC 3.2.1.21). Catalysed by beta-glucosidase: D9753_09750, D9753_10375; beta-glucosidase: D9753_05570, D9753_22355, D9753_24050.
* L-Allothreonine <=> L-2-Amino-3-oxobutanoic acid. L-Allothreonine + NADP+ <=> L-2-Amino-3-oxobutanoic acid + NADPH + H+ (R10851, EC 1.1.1.381). Catalysed by 3-hydroxy acid dehydrogenase / malonic semialdehyde reductase: D9753_01930.
* (S)-2-Aminobutanoate <=> 2-Oxobutanoate. (S)-2-Aminobutanoate + 2-Oxoglutarate <=> 2-Oxobutanoate + L-Glutamate (R10991, EC 2.6.1.42). Catalysed by branched-chain amino acid aminotransferase: D9753_10420, D9753_29205.
* (S)-2-Aminobutanoate <=> gamma-L-Glutamyl-L-2-aminobutyrate. ATP + L-Glutamate + (S)-2-Aminobutanoate <=> ADP + Orthophosphate + gamma-L-Glutamyl-L-2-aminobutyrate (R10993, EC 6.3.2.2). Catalysed by glutamate---cysteine ligase: egtA.
* Bilirubin <=> Biliverdin. Bilirubin + Oxidised coenzyme F420-(gamma-Glu)n <=> Biliverdin + Reduced coenzyme F420-(gamma-Glu)n (R12481, EC 1.3.98.-). Catalysed by F420H(2)-dependent biliverdin reductase: D9753_16630.
* Daidzin <=> Daidzein. Daidzin + H2O <=> Daidzein + beta-D-Glucose (R13051, EC 3.2.1.21). Catalysed by beta-glucosidase: D9753_09750, D9753_10375; beta-glucosidase: D9753_05570, D9753_22355, D9753_24050.
* Acyl-[acyl-carrier protein] + Malonyl-[acyl-carrier protein] <=> 3-Oxoacyl-[acyl-carrier protein] + CO2 + Acyl-carrier protein (R02768, EC 2.3.1.179). Catalysed by 3-oxoacyl-[acyl-carrier-protein] synthase II: D9753_13715, D9753_24590.

Other genes on the map:
* D9753_02445: acyl-CoA desaturase [K00507; EC 1.14.19.1]
* D9753_20815: acyl-CoA desaturase [K00507; EC 1.14.19.1]
* atpB (D9753_11170): ATP synthase F0 subunit A [K02108]
* D9753_11160: F0F1 ATP synthase subunit B [K02109]
* atpE (D9753_11165): ATP synthase F0 subunit C [K02110]
* D9753_11150: F0F1 ATP synthase subunit alpha [K02111; EC 7.1.2.2, 7.2.2.1]
* atpD (D9753_11140): F0F1 ATP synthase subunit beta [K02112; EC 7.1.2.2, 7.2.2.1]
* D9753_11155: F0F1 ATP synthase subunit delta [K02113]
* D9753_11135: F0F1 ATP synthase subunit epsilon [K02114]
* D9753_11145: F0F1 ATP synthase subunit gamma [K02115]
* ctaD (D9753_16950): cytochrome c oxidase subunit I [K02274; EC 7.1.1.9]
* ctaD (D9753_25935): cytochrome c oxidase subunit I [K02274; EC 7.1.1.9]
* ctaD (D9753_28005): cytochrome c oxidase subunit I [K02274; EC 7.1.1.9]
* coxB (D9753_25930): cytochrome c oxidase subunit II [K02275; EC 7.1.1.9]
* D9753_25955: heme-copper oxidase subunit III [K02276; EC 7.1.1.9]
* nagB (D9753_11905): glucosamine-6-phosphate deaminase [K02564; EC 3.5.99.6]
* D9753_26250: penicillin-binding protein 2 [K03587; EC 3.4.16.4]
* D9753_18815: NAD(P)/FAD-dependent oxidoreductase [K03885; EC 1.6.5.9]
* D9753_20990: NAD(P)/FAD-dependent oxidoreductase [K03885; EC 1.6.5.9]
* D9753_33330: NAD(P)/FAD-dependent oxidoreductase [K03885; EC 1.6.5.9]
* D9753_25960: cystathionine beta-lyase [K03889; EC 7.1.1.8]
* D9753_25965: Rieske (2Fe-2S) protein [K03890; EC 7.1.1.8]
* D9753_25970: cytochrome bc complex cytochrome b subunit [K03891; EC 7.1.1.8]
* D9753_11545: penicillin-binding protein 2 [K05364]
* D9753_17520: penicillin-binding protein 2 [K05364]
* D9753_27370: penicillin-binding protein 2 [K05364]
* D9753_12825: penicillin-binding protein [K05366; EC 2.4.99.28, 3.4.16.4]
* mrdA (D9753_23665): penicillin-binding protein 2 [K05515; EC 3.4.16.4]
* D9753_08280: D-alanyl-D-alanine carboxypeptidase [K07258; EC 3.4.16.4]
* D9753_13555: DUF5136 domain-containing protein [K07258; EC 3.4.16.4]
* D9753_17335: D-alanyl-D-alanine carboxypeptidase [K07258; EC 3.4.16.4]
* D9753_20140: D-alanyl-D-alanine carboxypeptidase [K07258; EC 3.4.16.4]
* D9753_25195: D-alanyl-D-alanine carboxypeptidase [K07258; EC 3.4.16.4]
* D9753_32550: D-alanyl-D-alanine carboxypeptidase [K07258; EC 3.4.16.4]
* dacB (D9753_15645): D-alanyl-D-alanine carboxypeptidase/D-alanyl-D-alanine-endopeptidase [K07259; EC 3.4.16.4, 3.4.21.-]
* D9753_13945: thiosulfate dehydrogenase (quinone) large subunit [K16937; EC 1.8.5.2]
* D9753_04010: flavin reductase [K21297; EC 1.5.1.36]
* D9753_25460: acid phosphatase [K21302; EC 3.1.3.64]
* D9753_35705: acyl-CoA desaturase [K22769; EC 1.14.19.-]
* D9753_35710: ferredoxin reductase [K22770]
* D9753_25940: cytochrome c oxidase subunit 4 [K27109; EC 7.1.1.9]

Modules complete in this genome:
* Valine/isoleucine biosynthesis, pyruvate => valine / 2-oxobutanoate => isoleucine (M00019)
* Serine biosynthesis, glycerate-3P => serine (M00020)
* GABA (gamma-Aminobutyrate) shunt (M00027)
* C10-C20 isoprenoid biosynthesis, bacteria (M00364)
* C10-C20 isoprenoid biosynthesis, archaea (M00365)
* Histidine biosynthesis, PRPP => histidine (M00026)
* Ornithine biosynthesis, glutamate => ornithine (M00028)
* Methionine degradation (M00035)
* De novo purine biosynthesis, PRPP + glutamine => IMP (M00048)
* Adenine ribonucleotide biosynthesis, IMP => ADP,ATP (M00049)
* Guanine ribonucleotide biosynthesis, IMP => GDP,GTP (M00050)
* Pyrimidine ribonucleotide biosynthesis, UMP => UDP/UTP,CDP/CTP (M00052)
* Polyamine biosynthesis, arginine => ornithine => putrescine (M00134)
* Ectoine biosynthesis, aspartate => ectoine (M00033)
* Deoxyribonucleotide biosynthesis, ADP/GDP/CDP/UDP => dATP/dGTP/dCTP/dUTP (M00053)
* beta-Oxidation, acyl-CoA synthesis (M00086)
* Cysteine biosynthesis, homocysteine + serine => cysteine (M00338)
* NADH:quinone oxidoreductase, prokaryotes (M00144)
* Succinate dehydrogenase, prokaryotes (M00149)
* Citrate cycle, first carbon oxidation, oxaloacetate => 2-oxoglutarate (M00010)
* Citrate cycle, second carbon oxidation, 2-oxoglutarate => oxaloacetate (M00011)
* Glycolysis, core module involving three-carbon compounds (M00002)
* Gluconeogenesis, oxaloacetate => fructose-6P (M00003)
* PRPP biosynthesis, ribose-5P => PRPP (M00005)
* Pentose phosphate pathway, oxidative phase, glucose-6P => ribulose-5P (M00006)
* Pantothenate biosynthesis, valine/L-aspartate => pantothenate (M00119)
* Pentose phosphate pathway, non-oxidative phase, fructose-6P => ribose-5P (M00007)
* Citrate cycle (TCA cycle, Krebs cycle) (M00009)
* Proline biosynthesis, glutamate => proline (M00015)
* Lysine biosynthesis, succinyl-DAP pathway, aspartate => lysine (M00016)
* Methionine biosynthesis, aspartate => homoserine => methionine (M00017)
* Threonine biosynthesis, aspartate => homoserine => threonine (M00018)
* Coenzyme A biosynthesis, pantothenate => CoA (M00120)
* C5 isoprenoid biosynthesis, non-mevalonate pathway (M00096)
* Lycopene biosynthesis, geranylgeranyl-PP => lycopene (M00097)
* Propanoyl-CoA metabolism, propanoyl-CoA => succinyl-CoA (M00741)
* Type II polyketide backbone biosynthesis, acyl-CoA + malonyl-CoA => polyketide (M00778)
* Nogalavinone/aklavinone biosynthesis, deoxynogalonate/deoxyaklanonate => nogalavinone/aklavinone (M00781)
* Purine degradation, xanthine => urea (M00546)
* Cytochrome bc1 complex respiratory unit (M00151)
* Cytochrome c oxidase, prokaryotes (M00155)
* UDP-Glc biosynthesis, Glc => UDP-Glc (M00549)
* Glycine cleavage system (M00621)
* Isoleucine biosynthesis, threonine => 2-oxobutanoate => isoleucine (M00570)
* F-type ATPase, prokaryotes and chloroplasts (M00157)
* Phosphate acetyltransferase-acetate kinase pathway, acetyl-CoA => acetate (M00579)
* Leucine biosynthesis, 2-oxoisovalerate => 2-oxoisocaproate (M00432)
* CAM (Crassulacean acid metabolism), dark (M00168)
* Pyruvate oxidation, pyruvate => acetyl-CoA (M00307)
* beta-Oxidation (M00087)
* Phosphatidylethanolamine (PE) biosynthesis, PA => PS => PE (M00093)
* Arginine biosynthesis, ornithine => arginine (M00844)
* Siroheme biosynthesis, glutamyl-tRNA => siroheme (M00846)
* Lipoic acid biosynthesis, plants and bacteria, octanoyl-ACP => dihydrolipoyl-E2/H (M00881)
* Pyrimidine deoxyribonucleotide biosynthesis, UDP => dTTP (M00938)
* Proline degradation, proline => glutamate (M00970)
* Proline metabolism (M00972)
* Heme biosynthesis, bacteria, glutamyl-tRNA => coproporphyrin III => heme (M00926)
* UDP-GlcNAc biosynthesis, prokaryotes, Fru-6P => UDP-GlcNAc (M00909)
* Adenine ribonucleotide degradation, AMP => Urate (M00958)
* Pyridoxal phosphate biosynthesis, R5P + glyceraldehyde-3P + glutamine => pyridoxal-P (M00916)
* Menaquinone biosynthesis, futalosine pathway (M00930)
* UDP-MurNAc biosynthesis, Fru-6P => UDP-MurNAc (M00995)
* Deferoxamine biosynthesis, lysine => deferoxamine E/B (M01053)
* Ornithine-ammonia cycle (M00978)
* GDP-Man biosynthesis, Fru-6P => GDP-Man (M01000)
